One subsystem of jmc_AM1_KO_renamed (jeremymchacon/comets_protocols), a genome-scale metabolic model of an organism or community that the file does not name: 82 reactions.
The model file names no subsystems; reactions are grouped by the subsystem or pathway that their identifiers have in BiGG, VMH, KEGG or MetaCyc, so a group may be only a fragment of its pathway.

- Isochorismate + H2O → 2,3-Dihydro-2,3-dihydroxybenzoate + Pyruvate in the cytosol. Isochorismatase (EC 3.3.2.1), no gene assigned.
- Glyceraldehyde 3-phosphate + H+ + Pyruvate → CO2 + 1-deoxy-D-xylulose 5-phosphate in the cytosol. 1-deoxy-D-xylulose 5-phosphate synthase (EC 2.2.1.7), no gene assigned.
- cys-L + ATP C10H12N5O13P3 + 1-deoxy-D-xylulose 5-phosphate + tyr-L → 4-Hydroxy-benzyl alcohol + ala-L + 4-Methyl-5-(2-phosphoethyl)-thiazole + AMP C10H12N5O7P + CO2 + H+ + H2O + Diphosphate in the cytosol. Thiazole phosphate synthesis, no gene assigned.
- 4-Methyl-5-(2-phosphoethyl)-thiazole + 2-Methyl-4-amino-5-hydroxymethylpyrimidine diphosphate + H+ → Thiamin monophosphate + Diphosphate in the cytosol. Thiamine-phosphate diphosphorylase (EC 2.5.1.3), no gene assigned.
- ala-L + Pyridoxal 5'-phosphate → Pyridoxamine 5'-phosphate + Pyruvate in the cytosol. Alanine transaminase, no gene assigned.
- H2O + O2 + Pyridoxamine 5'-phosphate → Hydrogen peroxide + Ammonium + Pyridoxal 5'-phosphate in the cytosol. Pyridoxamine 5'-phosphate oxidase (EC 1.4.3.5), no gene assigned.
- ala-D + Pyridoxal 5'-phosphate → Pyridoxamine 5'-phosphate + Pyruvate in the cytosol. D-alanine transaminase, no gene assigned.
- H+ + H2O + Pyridoxal 5'-phosphate → Phosphate + Pyridoxal in the cytosol. Pyridoxal 5-phosphate phosphatase (EC 3.1.3.74), no gene assigned.
- Pyridoxal + ATP C10H12N5O13P3 → ADP C10H12N5O10P2 + 2 H+ + Pyridoxal 5'-phosphate in the cytosol. Pyridoxal kinase (EC 2.7.1.35), no gene assigned.
- cys-L + Dethiobiotin ⇌ Biotin + ala-L + 2 H+ in the cytosol. Biotin synthase (ala-L producing), no gene assigned.
- 1-deoxy-D-xylulose 5-phosphate + Nicotinamide adenine dinucleotide + O-Phospho-4-hydroxy-L-threonine → CO2 + H+ + 2 H2O + Nicotinamide adenine dinucleotide - reduced + Pyridoxine 5'-phosphate + Phosphate in the cytosol. Pyridoxine 5'-phosphate synthase, no gene assigned.
- H2O + Pyridoxine 5'-phosphate → Phosphate + Pyridoxine in the cytosol. Pyridoxine 5-phosphate phosphatase (EC 3.1.3.74), no gene assigned.
- Pyridoxine + ATP C10H12N5O13P3 → Pyridoxine 5'-phosphate + ADP C10H12N5O10P2 + H+ in the cytosol. Pyridoxine kinase (EC 2.7.1.35), no gene assigned.
- 2 5 Diamino 6 hydroxy 4 5 phosphoribosylamino pyrimidine C9H14N5O8P + H+ + H2O → 5-Amino-6-(5'-phosphoribosylamino)uracil + Ammonium in the cytosol. Diaminohydroxyphosphoribosylaminopryrimidine deaminase (25drapp) (EC 3.5.4.26), no gene assigned.
- 5-Amino-6-(5'-phosphoribosylamino)uracil + H+ + Nicotinamide adenine dinucleotide phosphate - reduced → 5-Amino-6-(5'-phosphoribitylamino)uracil + Nicotinamide adenine dinucleotide phosphate in the cytosol. 5-amino-6-(5-phosphoribosylamino)uracil reductase (EC 1.1.1.193), no gene assigned.
- 5-Amino-6-(5'-phosphoribitylamino)uracil + H2O → 4-(1-D-Ribitylamino)-5-aminouracil + Phosphate in the cytosol. Pyrimidine phosphatase (EC 3.1.3.-, 3.1.3.104), no gene assigned.
- 3,4-dihydroxy-2-butanone 4-phosphate + 4-(1-D-Ribitylamino)-5-aminouracil → 6,7-Dimethyl-8-(1-D-ribityl)lumazine + 2 H2O + Phosphate in the cytosol. Riboflavin synthase (EC 2.5.1.78, 2.5.1.9), no gene assigned.
- 2 6,7-Dimethyl-8-(1-D-ribityl)lumazine → 4-(1-D-Ribitylamino)-5-aminouracil + Riboflavin C17H20N4O6 in the cytosol. Riboflavin synthase (EC 2.5.1.9), no gene assigned.
- ATP C10H12N5O13P3 + Riboflavin C17H20N4O6 → FMN C17H19N4O9P + ADP C10H12N5O10P2 + H+ in the cytosol. Riboflavin kinase (EC 2.7.1.26), no gene assigned.
- ATP C10H12N5O13P3 + FMN C17H19N4O9P + H+ → Flavin adenine dinucleotide oxidized + Diphosphate in the cytosol. FMN adenylyltransferase (EC 2.7.7.2), no gene assigned.
- H+ + Nicotinamide adenine dinucleotide phosphate - reduced + Riboflavin C17H20N4O6 → Reduced riboflavin C17H22N4O6 + Nicotinamide adenine dinucleotide phosphate in the cytosol. Flavin reductase (EC 1.5.1.30, 1.5.1.41), no gene assigned.
- 3-Methyl-2-oxobutanoate + H2O + 5,10-Methylenetetrahydrofolate → 2-Dehydropantoate + 5,6,7,8-Tetrahydrofolate in the cytosol. 3-methyl-2-oxobutanoate hydroxymethyltransferase (EC 2.1.2.11), no gene assigned.
- 2-Dehydropantoate + H+ + Nicotinamide adenine dinucleotide phosphate - reduced → (R)-Pantoate + Nicotinamide adenine dinucleotide phosphate in the cytosol. 2-dehydropantoate 2-reductase (EC 1.1.1.169), no gene assigned.
- ala-B + ATP C10H12N5O13P3 + (R)-Pantoate → AMP C10H12N5O7P + H+ + (R)-Pantothenate + Diphosphate in the cytosol. Pantothenate synthase (EC 6.3.2.1), no gene assigned.
- (R)-Pantothenate + ATP C10H12N5O13P3 → D-4'-Phosphopantothenate + ADP C10H12N5O10P2 + H+ in the cytosol. Pantothenate kinase (EC 2.7.1.33), no gene assigned.
- 7,8-Dihydrofolate + H+ + Nicotinamide adenine dinucleotide phosphate - reduced ⇌ Nicotinamide adenine dinucleotide phosphate + 5,6,7,8-Tetrahydrofolate in the cytosol. Dihydrofolate reductase (EC 1.5.1.3), no gene assigned.
- CTP C9H12N3O14P3 + 2-C-methyl-D-erythritol 4-phosphate + H+ → 4-(cytidine 5'-diphospho)-2-C-methyl-D-erythritol + Diphosphate in the cytosol. 2-C-methyl-D-erythritol 4-phosphate cytidylyltransferase (EC 2.7.7.60), no gene assigned.
- 4-(cytidine 5'-diphospho)-2-C-methyl-D-erythritol + ATP C10H12N5O13P3 → 2-phospho-4-(cytidine 5'-diphospho)-2-C-methyl-D-erythritol + ADP C10H12N5O10P2 + H+ in the cytosol. 4-(cytidine 5'-diphospho)-2-C-methyl-D-erythritol kinase (EC 2.7.1.148), no gene assigned.
- 2-phospho-4-(cytidine 5'-diphospho)-2-C-methyl-D-erythritol → 2-C-methyl-D-erythritol 2,4-cyclodiphosphate + CMP C9H12N3O8P in the cytosol. 2-C-methyl-D-erythritol 2,4-cyclodiphosphate synthase (EC 4.6.1.12), no gene assigned.
- gln-L + Chorismate → 4-amino-4-deoxychorismate + glu-L in the cytosol. 4-amino-4-deoxychorismate synthase (EC 2.6.1.85), no gene assigned.
- 4-amino-4-deoxychorismate → 4-Aminobenzoate + H+ + Pyruvate in the cytosol. 4-aminobenzoate synthase (EC 4.1.3.38), no gene assigned.
- ATP C10H12N5O13P3 + Dihydropteroate + glu-L → 7,8-Dihydrofolate + ADP C10H12N5O10P2 + H+ + Phosphate in the cytosol. Dihydrofolate synthase (EC 6.3.2.12, 6.3.2.17), no gene assigned.
- glu-L + 2-Oxo-3-hydroxy-4-phosphobutanoate ⇌ 2-Oxoglutarate + O-Phospho-4-hydroxy-L-threonine in the cytosol. O-Phospho-4-hydroxy-L-threonine:2-oxoglutarate aminotransferase (EC 2.6.1.52), no gene assigned.
- O-Phospho-4-hydroxy-L-threonine + H2O → 4-Hydroxy-L-threonine + Phosphate in the cytosol. 4-Hydroxy-L-threonine synthase (EC 4.2.3, 4.2.3.1), no gene assigned.
- ATP C10H12N5O13P3 + glu-L + TRNA (Glu) → AMP C10H12N5O7P + L-Glutamyl-tRNA(Glu) + Diphosphate in the cytosol. Glutamyl-tRNA synthetase (EC 6.1.1, 6.1.1.17, 6.1.1.24), no gene assigned.
- L-Glutamyl-tRNA(Glu) + H+ + Nicotinamide adenine dinucleotide phosphate - reduced → L-Glutamate 1-semialdehyde + Nicotinamide adenine dinucleotide phosphate + TRNA (Glu) in the cytosol. Glutamyl-tRNA reductase (EC 1.2.1.70), no gene assigned.
- 4-Amino-5-hydroxymethyl-2-methylpyrimidine + ATP C10H12N5O13P3 → 4-Amino-2-methyl-5-phosphomethylpyrimidine + ADP C10H12N5O10P2 + H+ in the cytosol. Hydroxymethylpyrimidine kinase (ATP) (EC 2.7.1.49), no gene assigned.
- 4-Amino-2-methyl-5-phosphomethylpyrimidine + ATP C10H12N5O13P3 → 2-Methyl-4-amino-5-hydroxymethylpyrimidine diphosphate + ADP C10H12N5O10P2 in the cytosol. Phosphomethylpyrimidine kinase (EC 2.7.4.7), no gene assigned.
- 5-amino-1-(5-phospho-D-ribosyl)imidazole + H2O → 4-Amino-2-methyl-5-phosphomethylpyrimidine + 2 Formate + 4 H+ in the cytosol. 4-amino-2-methyl-5-phosphomethylpyrimidine synthetase, no gene assigned.
- Chorismate → 4-Hydroxybenzoate + Pyruvate in the cytosol. Chorismate pyruvate lyase (EC 4.1.3.40), no gene assigned.
- 4-Hydroxybenzoate + All-trans-Octaprenyl diphosphate → 3-Octaprenyl-4-hydroxybenzoate + Diphosphate in the cytosol. Hydroxybenzoate octaprenyltransferase (EC 2.5.1.39), no gene assigned.
- 3-Octaprenyl-4-hydroxybenzoate + H+ → 2-Octaprenylphenol + CO2 in the cytosol. Octaprenyl-hydroxybenzoate decarboxylase (EC 4.1.1.98), no gene assigned.
- 2-Octaprenylphenol + 0.5 O2 → 2-Octaprenyl-6-hydroxyphenol in the cytosol. 2-Octaprenylphenol hydroxylase, no gene assigned.
- 2-Octaprenyl-6-hydroxyphenol + S-Adenosyl-L-methionine → 2-Octaprenyl-6-methoxyphenol + S-Adenosyl-L-homocysteine + H+ in the cytosol. 2-octaprenyl-6-hydroxyphenol methylase (EC 2.1.1.222), no gene assigned.
- 2-Octaprenyl-6-methoxyphenol + 0.5 O2 → 2-Octaprenyl-6-methoxy-1,4-benzoquinol in the cytosol. 2-octaprenyl-6-methoxyphenol hydroxylase, no gene assigned.
- 2-Octaprenyl-6-methoxy-1,4-benzoquinol + S-Adenosyl-L-methionine → 2-Octaprenyl-3-methyl-6-methoxy- 1,4-benzoquinol + S-Adenosyl-L-homocysteine + H+ in the cytosol. 2-Octaprenyl-6-methoxy-benzoquinol methylase (EC 2.1.1.201), no gene assigned.
- 2-Octaprenyl-3-methyl-6-methoxy- 1,4-benzoquinol + 0.5 O2 → 2-Octaprenyl-3-methyl-5-hydroxy-6-methoxy-1,4-benzoquinol in the cytosol. 2-Octaprenyl-3-methyl-6-methoxy-1,4-benzoquinol hydroxylase, no gene assigned.
- 2-Octaprenyl-3-methyl-5-hydroxy-6-methoxy-1,4-benzoquinol + S-Adenosyl-L-methionine → ubq8h2 + S-Adenosyl-L-homocysteine + H+ in the cytosol. 3-Dimethylubiquinonol 3-methyltransferase (EC 2.1.1.64), no gene assigned.
- D-Erythrose 4-phosphate + H2O + Nicotinamide adenine dinucleotide ⇌ 4-Phospho-D-erythronate + 2 H+ + Nicotinamide adenine dinucleotide - reduced in the cytosol. Erythrose 4-phosphate dehydrogenase (EC 1.2.1.72), no gene assigned.
- 4-Phospho-D-erythronate + Nicotinamide adenine dinucleotide ⇌ 2-Oxo-3-hydroxy-4-phosphobutanoate + H+ + Nicotinamide adenine dinucleotide - reduced in the cytosol. Erythronate 4-phosphate (4per) dehydrogenase (EC 1.1.1.290), no gene assigned.
- N-((R)-4-Phosphopantothenoyl)-L-cysteine + H+ → Pantetheine 4'-phosphate + CO2 in the cytosol. Phosphopantothenoylcysteine decarboxylase (EC 4.1.1.36), no gene assigned.
- 2 5-Amino-4-oxopentanoate → Porphobilinogen + H+ + 2 H2O in the cytosol. Porphobilinogen synthase (EC 4.2.1.24), no gene assigned.
- H2O + 4 Porphobilinogen → Hydroxymethylbilane + 4 Ammonium in the cytosol. Hydroxymethylbilane synthase (EC 2.5.1.61, 4.3.1.8), no gene assigned.
- Hydroxymethylbilane → H2O + Uroporphyrinogen III in the cytosol. Uroporphyrinogen-III synthase (EC 4.2.1.75), no gene assigned.
- Uroporphyrinogen III + 2 S-Adenosyl-L-methionine → 2 S-Adenosyl-L-homocysteine + H+ + Dihydrosirohydrochlorin C42H40N4O16 in the cytosol. Uroporphyrinogen methyltransferase (EC 2.1.1.107), no gene assigned.
- 4 H+ + Uroporphyrinogen III → 4 CO2 + Coproporphyrinogen III in the cytosol. Uroporphyrinogen decarboxylase (uroporphyrinogen III) (EC 4.1.1.37), no gene assigned.
- Coproporphyrinogen III + 2 H+ + O2 → 2 CO2 + 2 H2O + Protoporphyrinogen IX in the cytosol. Coproporphyrinogen oxidase (O2 required) (EC 1.3.3.3), no gene assigned.
- 1.5 O2 + Protoporphyrinogen IX → 3 H2O + Protoporphyrin in the cytosol. Protoporphyrinogen oxidase (aerobic) (EC 1.3.3.4), no gene assigned.
- Protoporphyrin + Fe2+ → H+ + Protoheme C34H30FeN4O4 in the cytosol. Ferrochelatase (EC 4.99.1.1), no gene assigned.
- Farnesyl diphosphate + H2O + Protoheme C34H30FeN4O4 → Heme O C49H56FeN4O5 + H+ + Diphosphate in the cytosol. Heme O synthase (EC 2.5.1.-), no gene assigned.
- Apoprotein + Coenzyme A → Adenosine 3',5'-bisphosphate + ACP + H+ in the cytosol. Acyl-carrier protein synthase (EC 2.7.8.7), no gene assigned.
- adcobap + GTP C10H12N5O14P3 + H+ → adgcoba + Diphosphate in the cytosol. Adenosyl cobinamide phosphate guanyltransferase (EC 2.7.7.62), no gene assigned.
- adgcoba + 0.5 H+ + 0.5 Nicotinamide adenine dinucleotide + N1-(alpha-D-ribosyl)-5,6-dimethylbenzimidazole → cobamcoa + GMP C10H12N5O8P + 0.5 Nicotinamide adenine dinucleotide - reduced in the cytosol. Adenosylcobalamin 5'-phosphate synthase (EC 2.7.8.26), no gene assigned.
- Dephospho-CoA + ATP C10H12N5O13P3 → ADP C10H12N5O10P2 + Coenzyme A + H+ in the cytosol. Dephospho-CoA kinase (EC 2.7.1.24), no gene assigned.
- ATP C10H12N5O13P3 + Gamma-L-Glutamyl-L-cysteine + Glycine → Reduced glutathione + ADP C10H12N5O10P2 + H+ + Phosphate in the cytosol. Glutathione synthetase (EC 6.3.2.3), no gene assigned.
- ATP C10H12N5O13P3 + Nicotinamide adenine dinucleotide → ADP C10H12N5O10P2 + H+ + Nicotinamide adenine dinucleotide phosphate in the cytosol. NAD kinase (EC 2.7.1.23), no gene assigned.
- Pyridoxamine + ATP C10H12N5O13P3 → Pyridoxamine 5'-phosphate + ADP C10H12N5O10P2 + H+ in the cytosol. Pyridoxamine kinase (EC 2.7.1.35), no gene assigned.
- GTP C10H12N5O14P3 + H2O → 2-Amino-4-hydroxy-6-(erythro-1,2,3-trihydroxypropyl)dihydropteridine triphosphate + Formate + H+ in the cytosol. GTP cyclohydrolase I (EC 3.5.4.16), no gene assigned.
- asp-L + H+ → ala-B + CO2 in the cytosol. Aspartate 1-decarboxylase (EC 4.1.1.11, 4.1.1.15), no gene assigned.
- Pimelate + ATP C10H12N5O13P3 + Coenzyme A → AMP C10H12N5O7P + Pimeloyl-CoA + Diphosphate in the cytosol. 6-carboxyhexanoate-CoA ligase (EC 6.2.1.14), no gene assigned.
- ATP C10H12N5O13P3 + GTP C10H12N5O14P3 → Guanosine 3'-diphosphate 5'-triphosphate + AMP C10H12N5O7P + H+ in the cytosol. GTP diphosphokinase (EC 2.7.6.5), no gene assigned.
- asp-L + O2 → Hydrogen peroxide + Iminoaspartate + H+ in the cytosol. L-aspartate oxidase (EC 1.4.3.16), no gene assigned.
- Dihydroxyacetone phosphate + Iminoaspartate → 2 H2O + Phosphate + Quinolinate in the cytosol. Quinolinate synthase (EC 2.5.1.72), no gene assigned.
- Quinolinate + 2 H+ + 5-Phospho-alpha-D-ribose 1-diphosphate → CO2 + Nicotinate D-ribonucleotide + Diphosphate in the cytosol. Nicotinate-nucleotide diphosphorylase (carboxylating) (EC 2.4.2.19), no gene assigned.
- 5,6-Dimethylbenzimidazole + Nicotinate D-ribonucleotide → N1-(5-Phospho-alpha-D-ribosyl)-5,6-dimethylbenzimidazole + Nicotinate + H+ in the cytosol. Nicotinate-nucleotide dimethylbenzimidazole phosphoribosyltransferase (EC 2.4.2.21), no gene assigned.
- N-Pantothenoylcysteine + H+ → Pantetheine + CO2 in the cytosol. PNCDC (EC 4.1.1.30), no gene assigned.
- ru5p-D → 3,4-dihydroxy-2-butanone 4-phosphate + Formate + H+ in the cytosol. 3,4-Dihydroxy-2-butanone-4-phosphate synthase (EC 4.1.99.12), no gene assigned.
- Isopentenyl diphosphate ⇌ Dimethylallyl diphosphate in the cytosol. Isopentenyl-diphosphate D-isomerase (EC 5.3.3.2), no gene assigned.
- Dimethylallyl diphosphate + Isopentenyl diphosphate → Geranyl diphosphate + Diphosphate in the cytosol. Dimethylallyltranstransferase (EC 2.5.1.1), no gene assigned.
- Geranyl diphosphate + Isopentenyl diphosphate → Farnesyl diphosphate + Diphosphate in the cytosol. Geranyltranstransferase (EC 2.5.1.10), no gene assigned.
- Farnesyl diphosphate + 8 Isopentenyl diphosphate → 8 Diphosphate + Undecaprenyl diphosphate in the cytosol. Undecaprenyl diphosphate synthase (EC 2.5.1, 2.5.1.31, 2.5.1.), no gene assigned.
- Nicotinamide + H2O → Nicotinate + Ammonium in the cytosol. Nicotinamidase (EC 3.5.1.19), no gene assigned.

Subsystem: Cofactor and Prosthetic Group Biosynthesis